Pathway: Sulfur cycle - Leptonychotes weddellii (Weddell seal)
KEGG pathway lww01320
Organism: Leptonychotes weddellii (Weddell seal) (Eukaryotes > Animals > Mammals > Carnivora)
Projected from a reference pathway through KEGG orthologs, so not all of it need apply to this organism.
Class: Pathway map

Reactions
  Sulfate => Adenylyl sulfate. ATP + Sulfate <=> Diphosphate + Adenylyl sulfate (R00529, EC 2.7.7.4). Catalysed by 3'-phosphoadenosine 5'-phosphosulfate synthase: PAPSS1 (102736409), PAPSS2 (102746970).
  Adenylyl sulfate => 3'-Phosphoadenylyl sulfate. ATP + Adenylyl sulfate <=> ADP + 3'-Phosphoadenylyl sulfate (R00509, EC 2.7.1.25). Catalysed by 3'-phosphoadenosine 5'-phosphosulfate synthase: PAPSS1, PAPSS2.
